One subsystem of Gut microbiome atlas model msp_0412, a genome-scale metabolic model of [Bacteroides] sp. CAG:144 (metagenomic species pangenome msp_0412): 18 reactions.
The model file names no subsystems; reactions are grouped by the subsystem or pathway that their identifiers have in BiGG, VMH, KEGG or MetaCyc, so a group may be only a fragment of its pathway.

reaction | equation | compartment | EC | gene rule | PMID
L-Tyrosine:tRNA(Tyr) ligase (AMP-forming) | ATP + H+ + L-Tyrosine + tRNA(Tyr) -> PPi + AMP + L-Tyrosyl-tRNA(Tyr) | cytosol | 6.1.1.1 | - | -
L-Alanine:tRNA(Ala) ligase (AMP-forming) | ATP + L-Alanine + H+ + tRNA(Ala) -> PPi + AMP + L-Alanyl-tRNA | cytosol | 6.1.1.7 | - | -
L-Arginine:tRNA(Arg) ligase (AMP-forming) | ATP + L-Arginine + H+ + tRNA(Arg) -> PPi + AMP + L-Arginyl-tRNA | cytosol | 6.1.1.19 | - | -
L-Asparagine:tRNA(Asn) ligase (AMP-forming) | ATP + H+ + L-Asparagine + tRNA(Asn) -> PPi + AMP + Asn-tRNA(Asn) | cytosol | 6.1.1.22 | - | -
L-Cysteine:tRNA(Cys) ligase (AMP-forming) | ATP + H+ + L-Cysteine + tRNA(Cys) -> PPi + AMP + L-Cysteinyl-tRNA(Cys) | cytosol | 6.1.1.16 | - | -
L-Glutamine:tRNA(Gln) ligase (AMP-forming) | ATP + L-Glutamine + H+ + tRNA(Gln) -> PPi + AMP + Gln-tRNA(Gln) | cytosol | 6.1.1.18 | - | -
Glycine:tRNA(Gly) ligase (AMP-forming) | ATP + Glycine + H+ + tRNA(Gly) -> PPi + AMP + Glycyl-tRNA(Gly) | cytosol | 6.1.1.14 | - | -
L-Histidine:tRNA(His) ligase (AMP-forming) | ATP + H+ + L-Histidine + tRNA(His) -> PPi + AMP + L-Histidyl-tRNA(His) | cytosol | 6.1.1.21 | - | -
L-Isoleucine:tRNA(Ile) ligase (AMP-forming) | ATP + H+ + L-Isoleucine + tRNA(Ile) -> PPi + AMP + L-Isoleucyl-tRNA(Ile) | cytosol | 6.1.1.5 | - | -
L-Leucine:tRNA(Leu) ligase (AMP-forming) | ATP + H+ + L-Leucine + tRNA(Leu) -> PPi + AMP + L-Leucyl-tRNA | cytosol | 6.1.1.4 | - | -
L-Methionine:tRNAMet ligase (AMP-forming) | ATP + L-Methionine + H+ + tRNA(Met) -> PPi + AMP + L-Methionyl-tRNA | cytosol | 6.1.1.10 | - | -
L-Phenylalanine:tRNA(Ala) ligase (AMP-forming) | ATP + L-Phenylalanine + H+ + tRNA(Phe) -> PPi + AMP + L-Phenylalanyl-tRNA(Phe) | cytosol | 6.1.1.20 | - | -
L-Proline:tRNA(Pro) ligase (AMP-forming) | ATP + H+ + L-Proline + tRNA(Pro) -> PPi + AMP + L-Prolyl-tRNA(Pro) | cytosol | 6.1.1.15 | - | -
L-Serine:tRNA(Ser) ligase (AMP-forming) | ATP + L-Serine + tRNA(Ser) -> PPi + AMP + L-Seryl-tRNA(Ser) | cytosol | 6.1.1.11 | - | -
L-Threonine:tRNA(Thr) ligase (AMP-forming) | ATP + L-Threonine + tRNA(Thr) -> PPi + AMP + L-Threonyl-tRNA(Thr) | cytosol | 6.1.1.3 | - | -
L-Tryptophan -tRNA(Trp) ligase (AMP-forming) | ATP + L-Tryptophan + H+ + tRNA(Trp) -> PPi + AMP + L-Tryptophanyl-tRNA(Trp) | cytosol | 6.1.1.2 | - | -
L-Valine:tRNAVal ligase (AMP-forming) | ATP + H+ + L-Valine + tRNA(Val) -> PPi + AMP + L-Valyl-tRNA(Val) | cytosol | 6.1.1.9 | - | -
L-Aspartate:tRNA(Asp) ligase (AMP-forming) | ATP + L-Aspartate + H+ + tRNA(Asp) -> PPi + AMP + L-Aspartyl-tRNA(Asp) | cytosol | 6.1.1.12, 6.1.1.23 | - | -

Subsystem: Aminoacyl-tRNA biosynthesis